iAB965 (AJBones/PhD-Models): Selenoamino acid metabolism
Organism: an organism or community that the file does not name
3 reactions and 6 genes.

reaction | equation | compartment | EC | gene rule | PMID
ASAL2: O3-Acetyl-L-serine acetate-lyase (adding hydrogen sulfide) | O-Acetyl-L-serine + Selenide → Acetate + Selenocysteine | cytoplasm | - | gp_Cbei___ZERO____FIVE____SEVEN____SEVEN__ or gp_Cbei___FOUR____THREE____FIVE____SIX__ | -
SELADT: ATP:sulfate adenylyltransferase | ATP + H+ + Selenate ⇌ Adenylylselenate + Diphosphate | cytoplasm | 2.7.7.4 | gp_Cbei___FOUR____ONE____EIGHT____SIX__ or gp_Cbei___FOUR____ONE____EIGHT____SEVEN__ | -
SELMETAT: ATP:L-methione S-adenosyltransferase | ATP + H2O + Selenomethionine → Phosphate + Diphosphate + Se-Adenosylselenomethionine | cytoplasm | 2.5.1.6 | gp_Cbei___ZERO____FOUR____TWO____EIGHT__ or gp_Cbei___FOUR____ZERO____FIVE____ZERO__ | -